699035.5 (emmamglass/PATHGENN): Pyruvate metabolism
Organism: Clostridioides difficile M120
10 reactions and 23 genes.
The model file names no subsystems; reactions are grouped by the subsystem or pathway that their identifiers have in BiGG, VMH, KEGG or MetaCyc, so a group may be only a fragment of its pathway.
Identifiers like efc:EFAU004_01644 are KEGG genes, often of other species, which seem to stand in for this genome's matching genes.

1. (R)-S-Lactoylglutathione methylglyoxal-lyase (isomerizing) (rxn38132_c), EC 4.4.1.5
   (R)-S-Lactoylglutathione <-> GSH + 2-Oxopropanal  (cytosol)
   Genes: efc:EFAU004_01644 or cdf:CD630_11340 or pdu:PDUR_27595 or pdc:CDIF630_03933

2. Glyoxalase Ii (rxn33079_c), EC 3.1.2.6
   H2O + (R)-S-Lactoylglutathione <-> D-Lactate + GSH + H+  (cytosol)
   Genes: cck:Ccar_10345 or haxi:HAALTHF_35130n or aaq:AOC05_04190 or asul:DFR86_10350 or mzi:HWN40_01360 or ckl:CKL_3322 or roc:HF520_14930 or cdf:CD630_27420

3. D-Lactate Dehydrogenase (rxn34235_c), EC 1.1.1.28
   NAD + D-Lactate <-> NADH + Pyruvate + H+  (cytosol)
   Genes: cdf:CD630_03940

4. ATP:pyruvate, water phosphotransferase (rxn33266_c), EC 2.7.9.2
   H2O + ATP + Pyruvate -> Phosphate + AMP + Phosphoenolpyruvate + 3 H+  (cytosol)
   Genes: bsu:BSU35190

5. NTP:pyruvate O2-phosphotransferase (rxn01667_c), EC 2.7.1.40
   NTP + Pyruvate <-> NDP + Phosphoenolpyruvate + H+  (cytosol)
   Genes: cdc:CD196_3170

6. Pyruvate Formate Lyase (rxn34258_c), EC 2.3.1.54
   CoA + Pyruvate <-> Acetyl-CoA + Formate  (cytosol)
   Genes: cdf:CD630_07590 or pca:Pcar_1397 or cale:FDN13_05170 or ctae:BGI42_07810

7. Acetyl-CoA hydrolase (rxn30335_c), EC 3.1.2.1
   H2O + Acetyl-CoA -> CoA + Acetate + H+  (cytosol)
   Genes: rle:pRL90030

8. Ppdk (rxn20655_c), EC 2.7.9.1
   ATP + Phosphate + Pyruvate -> PPi + AMP + Phosphoenolpyruvate + 2 H+  (cytosol)
   Genes: cdc:CD196_2254

9. 'malic' enzyme (rxn37872_c), EC 1.1.1.38, 1.1.1.39
   NAD + L-Malate <-> NADH + CO2 + Pyruvate  (cytosol)
   Genes: pdc:CDIF630_01141

10. Lactate Racemase (rxn01057_c), EC 5.1.2.1
   L-Lactate <-> D-Lactate  (cytosol)
   Genes: cdf:CD630_11700

Genes: efc:EFAU004_01644, cdf:CD630_11340, pdu:PDUR_27595, pdc:CDIF630_03933, cck:Ccar_10345, haxi:HAALTHF_35130n, aaq:AOC05_04190, asul:DFR86_10350, mzi:HWN40_01360, ckl:CKL_3322, roc:HF520_14930, cdf:CD630_27420, cdf:CD630_03940, bsu:BSU35190, cdf:CD630_07590, pca:Pcar_1397, cale:FDN13_05170, ctae:BGI42_07810, rle:pRL90030, cdc:CD196_2254, pdc:CDIF630_01141, cdc:CD196_3170, cdf:CD630_11700